meoh_v2_KBase_model (marichards/methanococcus): Citrate cycle (TCA cycle)
Organism: an organism or community that the file does not name
4 reactions and 7 genes.
The model file names no subsystems; reactions are grouped by the subsystem or pathway that their identifiers have in BiGG, VMH, KEGG or MetaCyc, so a group may be only a fragment of its pathway.

reaction | equation | compartment | EC | gene rule | PMID
(S)-malate:NAD+ oxidoreductase | NAD + L-Malate -> NADH + Oxaloacetate + H+ | cytosol_0 | 1.1.1.299, 1.1.1.37 | kb|g.575.peg.645 | -
(S)-Malate hydro-lyase | L-Malate <-> H2O + Fumarate | cytosol_0 | 4.2.1.2 | kb|g.575.peg.130 or kb|g.575.peg.1548 | -
Succinate:CoA ligase (ADP-forming) | CoA + Succinate + ATP <-> ADP + Succinyl-CoA + Phosphate | cytosol_0 | 6.2.1.5 | (kb|g.575.peg.1105) and (kb|g.575.peg.955) | -
Pyruvate:carbon-dioxide ligase (ADP-forming) | Pyruvate + H2CO3 + ATP -> ADP + Oxaloacetate + H+ + Phosphate | cytosol_0 | 6.4.1.1 | (kb|g.575.peg.340) and (kb|g.575.peg.341) | -

Genes: kb|g.575.peg.645, kb|g.575.peg.130, kb|g.575.peg.1548, kb|g.575.peg.1105, kb|g.575.peg.955, kb|g.575.peg.340, kb|g.575.peg.341